# De Novo Triacylglycerol Biosynthesis TG(18:1(9Z)/20:5(5Z,8Z,11Z,14Z,17Z)/24:1(15Z)) (SMP0075334, PW076350)

Organism: Bos taurus
Category: Metabolic

## Description
A triglyceride (TG, triacylglycerol, TAG, or triacylglyceride) is an ester derived from glycerol and three fatty acids. Triglycerides are the main constituents of body fat in humans and other animals, as well as vegetable fat. They are also present in the blood to enable the bidirectional transference of adipose fat and blood glucose from the liver, and are a major component of human skin oils (Wikipedia). De novo biosynthesis of triglycerides is also known as the phosphatidic acid pathway, and it is mainly associated with the liver and adipose tissue. All membrane-localized enzymes are coloured dark green in the image. First, dihydroxyacetone phosphate (or glycerone phosphate) from glycolysis is used by the cytosolic enzyme glycerol-3-phosphate dehydrogenase [NAD(+)] to synthesize sn-glycerol 3-phosphate. Second, the mitochondrial outer membrane enzyme glycerol-3-phosphate acyltransferase esterifies an acyl-group to the sn-1 position of sn-glycerol 3-phosphate to form 1-acyl-sn-glycerol 3-phosphate (lysophosphatidic acid or LPA). The next three steps are localized to the endoplasmic reticulum membrane. The enzyme 1-acyl-sn-glycerol-3-phosphate acyltransferase converts LPA into phosphatidic acid (1,2-diacyl-sn-glycerol 3-phosphate) by esterifying an acyl-group to the sn-2 position of the glycerol backbone. Next, magnesium-dependent phosphatidate phosphatase catalyzes the conversion of phosphatidic acid into diacylglycerol. Last, the enzyme diacylglycerol O-acyltransferase synthesizes triacylglycerol from diacylglycerol and a fatty acyl-CoA.

## Steps
1. NADH + Dihydroxyacetone phosphate + Hydrogen Ion => NAD + Glycerol 3-phosphate; catalyst: Glycerol-3-phosphate dehydrogenase [NAD(+)], cytoplasmic (GPD1)
2. Oleoyl-CoA + Glycerol 3-phosphate => Coenzyme A + LPA(18:1(9Z)/0:0); catalyst: Dihydroxyacetone phosphate acyltransferase (GNPAT)
3. Transport: LPA(18:1(9Z)/0:0) [Mitochondrial Outer Membrane] => LPA(18:1(9Z)/0:0) [Endoplasmic Reticulum Membrane]
4. Eicosapentaenoyl-CoA + LPA(18:1(9Z)/0:0) => Coenzyme A + PA(18:1(9Z)/20:5(5Z,8Z,11Z,14Z,17Z)); catalyst: 1-acyl-sn-glycerol-3-phosphate acyltransferase alpha (AGPAT1)
5. PA(18:1(9Z)/20:5(5Z,8Z,11Z,14Z,17Z)) + Water => DG(18:1(9Z)/20:5(5Z,8Z,11Z,14Z,17Z)/0:0) + Phosphate; catalyst: Lipin 1 (LPIN1)
6. Nervonoyl-CoA + DG(18:1(9Z)/20:5(5Z,8Z,11Z,14Z,17Z)/0:0) => Coenzyme A + TG(18:1(9Z)/20:5(5Z,8Z,11Z,14Z,17Z)/24:1(15Z)); catalyst: Diacylglycerol O-acyltransferase 1 (DGAT1)

## Linked pathways
Glycolysis via Dihydroxyacetone phosphate

## Proteins
Glycerol-3-phosphate dehydrogenase [NAD(+)], cytoplasmic (GPD1, Q5EA88); Dihydroxyacetone phosphate acyltransferase (GNPAT, A4IF87); Lipin 1 (LPIN1, E1BPE8); Diacylglycerol O-acyltransferase 1 (DGAT1, Q8MK44); 1-acyl-sn-glycerol-3-phosphate acyltransferase alpha (AGPAT1, Q95JH2)

## Metabolites
Coenzyme A; DG(18:1(9Z)/20:5(5Z,8Z,11Z,14Z,17Z)/0:0); Dihydroxyacetone phosphate; Eicosapentaenoyl-CoA; Glycerol 3-phosphate; Hydrogen Ion; LPA(18:1(9Z)/0:0); NAD; NADH; Nervonoyl-CoA; Oleoyl-CoA; PA(18:1(9Z)/20:5(5Z,8Z,11Z,14Z,17Z)); Phosphate; TG(18:1(9Z)/20:5(5Z,8Z,11Z,14Z,17Z)/24:1(15Z)); Water